Gut microbiome atlas model msp_0856: Purine metabolism
Organism: [Clostridium] sp. 28 17 & CAG:470 (metagenomic species pangenome msp_0856)
62 reactions.
The model file names no subsystems; reactions are grouped by the subsystem or pathway that their identifiers have in BiGG, VMH, KEGG or MetaCyc, so a group may be only a fragment of its pathway.

1. ATP phosphohydrolase (protein-secreting), EC 3.6.1.3, 3.6.1.5, 3.6.1.8, 3.6.1.15, 3.6.3.1, 3.6.3.2, 3.6.3.3, 3.6.3.4, 3.6.3.5, 3.6.3.6, 3.6.3.7, 3.6.3.8, 3.6.3.9, 3.6.3.10, 3.6.3.11, 3.6.3.12, 3.6.3.14, 3.6.3.15, 3.6.3.16, 3.6.3.17, 3.6.3.18, 3.6.3.19, 3.6.3.20, 3.6.3.21, 3.6.3.22, 3.6.3.23, 3.6.3.24, 3.6.3.25, 3.6.3.26, 3.6.3.27, 3.6.3.28, 3.6.3.29, 3.6.3.30, 3.6.3.31, 3.6.3.32, 3.6.3.33, 3.6.3.34, 3.6.3.35, 3.6.3.36, 3.6.3.37, 3.6.3.38, 3.6.3.39, 3.6.3.40, 3.6.3.41, 3.6.3.42, 3.6.3.43, 3.6.3.44, 3.6.3.46, 3.6.3.47, 3.6.3.48, 3.6.3.49, 3.6.3.50, 3.6.3.51, 3.6.3.52, 3.6.3.53, 3.6.4.1, 3.6.4.2, 3.6.4.3, 3.6.4.4, 3.6.4.5, 3.6.4.6, 3.6.4.7, 3.6.4.8, 3.6.4.9, 3.6.4.10, 3.6.4.11, 3.6.1.-
   H2O + ATP => ADP + Phosphate + H+  (cytosol)

2. ATP:AMP phosphotransferase, EC 2.7.4.3
   ATP + AMP <=> 2 ADP  (cytosol)

3. AMP phosphoribohydrolase, EC 3.2.2.4
   H2O + AMP <=> ribose-5-phosphate + Adenine  (cytosol)

4. AMP:pyrophosphate phosphoribosyltransferase, EC 2.4.2.7, 2.4.2.8
   PRPP + Adenine => PPi + AMP  (cytosol)

5. Adenosine ribohydrolase, EC 3.2.2.1, 3.2.2.7, 3.2.2.8
   H2O + Adenosine <=> D-Ribose + Adenine  (cytosol)

6. Guanosine ribohydrolase, EC 3.2.2.1, 3.2.2.8
   H2O + Guanosine <=> D-Ribose + Guanine  (cytosol)

7. Inosine ribohydrolase, EC 3.2.2.1, 3.2.2.2, 3.2.2.8
   H2O + Inosine <=> D-Ribose + HYXN  (cytosol)

8. Xanthosine ribohydrolase, EC 3.2.2.1, 3.2.2.8
   H2O + Xanthosine <=> D-Ribose + XAN  (cytosol)

9. Xanthosine:orthophosphate ribosyltransferase, EC 2.4.2.1
   Phosphate + H+ + Xanthosine <=> XAN + Ribose 1-phosphate  (cytosol)

10. Adenosine:orthophosphate ribosyltransferase, EC 2.4.2.1
   Phosphate + H+ + Adenosine <=> Adenine + Ribose 1-phosphate  (cytosol)

11. Deoxyadenosine:orthophosphate ribosyltransferase, EC 2.4.2.1, 2.4.2.4
   Phosphate + H+ + Deoxyadenosine <=> Adenine + deoxyribose-1-phosphate  (cytosol)

12. Deoxyguanosine:orthophosphate ribosyltransferase, EC 2.4.2.1, 2.4.2.4
   Phosphate + H+ + Deoxyguanosine <=> Guanine + deoxyribose-1-phosphate  (cytosol)

13. GMP:pyrophosphate phosphoribosyltransferase, EC 2.4.2.7, 2.4.2.8, 2.4.2.22
   PRPP + Guanine => PPi + GMP  (cytosol)

14. ATP:(d)GMP phosphotransferase, EC 2.7.4.8
   ATP + GMP <=> ADP + GDP  (cytosol)

15. Guanosine 5'-monophosphate phosphohydrolase, EC 3.1.3.5, 3.1.3.5
   H2O + GMP => Phosphate + H+ + Guanosine  (cytosol)

16. guanosine:orthophosphate ribosyltransferase, EC 2.4.2.1, 2.4.2.15
   Phosphate + H+ + Guanosine <=> Guanine + Ribose 1-phosphate  (cytosol)

17. Guanine aminohydrolase, EC 3.5.4.3
   H2O + H+ + Guanine => NH3 + XAN  (cytosol)

18. inosine:orthophosphate ribosyltransferase, EC 2.4.2.1, 2.4.2.15
   Phosphate + H+ + Inosine <=> HYXN + Ribose 1-phosphate  (cytosol)

19. IMP:pyrophosphate phosphoribosyltransferase, EC 2.4.2.8
   PRPP + HYXN => PPi + IMP  (cytosol)

20. Inosine 5'-monophosphate phosphohydrolase, EC 3.1.3.5, 3.1.3.5
   H2O + IMP => Phosphate + H+ + Inosine  (cytosol)

21. IMP 1,2-hydrolase (decyclizing), EC 3.5.4.10
   H2O + IMP <=> FAICAR  (cytosol)

22. IMP:NAD+ oxidoreductase, EC 1.1.1.205
   H2O + NAD + IMP <=> NADH + H+ + XMP  (cytosol)

23. Xanthosine-5'-phosphate:ammonia ligase (AMP-forming), EC 6.3.4.1, 6.3.5.2
   ATP + NH3 + XMP <=> PPi + AMP + H+ + GMP  (cytosol)

24. Xanthosine-5'-phosphate:L-glutamine amido-ligase (AMP-forming), EC 6.3.5.2
   H2O + ATP + L-Glutamine + XMP => PPi + AMP + L-Glutamate + H+ + GMP  (cytosol)

25. Xanthosine 5'-phosphate phosphohydrolase, EC 3.1.3.5, 3.1.3.5
   H2O + XMP => Phosphate + H+ + Xanthosine  (cytosol)

26. IMP:L-aspartate ligase (GDP-forming), EC 6.3.4.4
   GTP + L-Aspartate + IMP <=> Phosphate + GDP + 2 H+ + Adenylosuccinate  (cytosol)

27. N6-(1,2-Dicarboxyethyl)AMP AMP-lyase, EC 4.3.2.2
   Adenylosuccinate <=> AMP + Fumarate  (cytosol)

28. 1-(5'-Phosphoribosyl)-5-amino-4-(N-succinocarboxamide)-imidazole, EC 4.3.2.2
   SAICAR <=> Fumarate + AICAR  (cytosol)

29. 10-Formyltetrahydrofolate:5'-phosphoribosyl-5-amino-4-, EC 2.1.2.3
   10-Formyltetrahydrofolate + AICAR => Tetrahydrofolate + FAICAR  (cytosol)

30. Deoxyinosine:orthophosphate ribosyltransferase, EC 2.4.2.1, 2.4.2.4
   Phosphate + H+ + Deoxyinosine <=> HYXN + deoxyribose-1-phosphate  (cytosol)

31. Adenosine 5'-monophosphate phosphohydrolase, EC 3.1.3.5, 3.1.3.5
   H2O + AMP => Phosphate + H+ + Adenosine  (cytosol)

32. Adenosine aminohydrolase, EC 3.5.4.4
   H2O + H+ + Adenosine => NH3 + Inosine  (cytosol)

33. P1,P4-Bis(5'-adenosyl) tetraphosphate nucleotidohydrolase, EC 3.6.1.17
   H2O + AppppA => ATP + AMP  (cytosol)

34. Adenosine 3',5'-phosphate 5'-nucleotidohydrolase, EC 3.1.4.17
   H2O + cAMP => AMP  (cytosol)

35. Guanosine 5'-triphosphate pyrophosphohydrolase, EC 3.6.1.8, 3.6.1.19
   H2O + GTP => PPi + GMP  (cytosol)

36. ATP:GTP 3'-pyrophosphotransferase, EC 2.7.6.5
   ATP + GTP => AMP + Guanosine 5'-triphosphate,3'-diphosphate  (cytosol)

37. Guanosine 3'-diphosphate 5'-triphosphate 5'-phosphohydrolase, EC 3.6.1.11, 3.6.1.40
   H2O + Guanosine 5'-triphosphate,3'-diphosphate => Phosphate + H+ + Guanosine 3',5'-bis(diphosphate)  (cytosol)

38. Guanosine-3',5'-bis(diphosphate) 3'-pyrophosphohydrolase, EC 3.1.7.2
   H2O + Guanosine 3',5'-bis(diphosphate) => PPi + GDP  (cytosol)

39. GTP:pyruvate O2-phosphotransferase, EC 2.7.1.40
   GDP + Phosphoenolpyruvate => Pyruvate + GTP  (cytosol)

40. Inosine 5'-triphosphate pyrophosphohydrolase, EC 3.6.1.8, 3.6.1.19
   H2O + ITP => PPi + IMP  (cytosol)

41. ADPribose ribophosphohydrolase, EC 3.6.1.13
   H2O + ADPribose => AMP + ribose-5-phosphate  (cytosol)

42. 5-Phosphoribosylamine:pyrophosphate phosphoribosyltransferase, EC 2.4.2.14
   H2O + L-Glutamine + PRPP => PPi + L-Glutamate + 5-Phosphoribosylamine  (cytosol)

43. 5-Phospho-D-ribosylamine:glycine ligase (ADP-forming), EC 6.3.4.13
   ATP + Glycine + 5-Phosphoribosylamine => ADP + Phosphate + H+ + GAR  (cytosol)

44. P1,P4-Bis(5'-nucleosyl)-tetraphosphate nucleotidohydrolase, EC 3.6.1.17
   H2O + GppppG => GTP + GMP  (cytosol)

45. Deoxyadenosine aminohydrolase, EC 3.5.4.4
   H2O + H+ + Deoxyadenosine => NH3 + Deoxyinosine  (cytosol)

46. P1,P4-Bis(5'-nucleosyl)-tetraphosphate nucleotidohydrolase, EC 3.6.1.17
   H2O + XppppX => XMP + XTP  (cytosol)

47. XTP pyrophosphohydrolase, EC 3.6.1.19
   H2O + XTP => PPi + XMP  (cytosol)

48. 2'-Deoxyinosine-5'-triphosphate pyrophosphohydrolase, EC 3.6.1.19
   H2O + dITP => PPi + dIMP  (cytosol)

49. 2',3'-Cyclic AMP 3'-nucleotidohydrolase, EC 3.1.4.16
   H2O + 2',3'-Cyclic AMP => 3'-AMP  (cytosol)

50. 3'-Adenosine monophosphate phosphohydrolase, EC 3.1.3.6
   H2O + 3'-AMP => Phosphate + H+ + Adenosine  (cytosol)

51. 1-(5'-Phosphoribosyl)-5-amino-4-imidazolecarboxamide:pyrophosphate, EC 2.4.2.7
   PRPP + 5-Amino-4-imidazolecarboxyamide => PPi + AICAR  (cytosol)

52. 5'-Phosphoribosylformylglycinamide:L-glutamine amido-ligase, EC 6.3.5.3
   H2O + ATP + L-Glutamine + N-Formyl-GAR => ADP + Phosphate + L-Glutamate + H+ + 5'-Phosphoribosylformylglycinamidine  (cytosol)

53. 2-(Formamido)-N1-(5-phosphoribosyl)acetamidine cyclo-ligase, EC 6.3.3.1
   ATP + 5'-Phosphoribosylformylglycinamidine <=> ADP + Phosphate + H+ + AIR  (cytosol)

54. 2',3'-Cyclic GMP 3'-nucleotidohydrolase, EC 3.1.4.16
   H2O + 2',3'-Cyclic GMP => Gp  (cytosol)

55. Guanosine 3'-phosphate phosphohydrolase, EC 3.1.3.6
   H2O + Gp => Phosphate + H+ + Guanosine  (cytosol)

56. Ribonucleotide reductase: GDP, EC 1.17.4.1
   GDP + trdrd => H2O + dGDP + trdox  (cytosol)

57. dATP:pyruvate O2-phosphotransferase, EC 2.7.1.40
   Phosphoenolpyruvate + dGDP => Pyruvate + dGTP  (cytosol)

58. 2'-Deoxyguanosine 5'-triphosphate pyrophosphohydrolase, EC 3.6.1.19
   H2O + dGTP => PPi + dGMP  (cytosol)

59. 2'-Deoxyguanosine 5'-monophosphate phosphohydrolase, EC 3.1.3.5, 3.1.3.5
   H2O + dGMP => Phosphate + H+ + Deoxyguanosine  (cytosol)

60. dGTP triphosphohydrolase, EC 3.1.5.1
   H+ + Deoxyguanosine + Triphosphate => H2O + dGTP  (cytosol)

61. ATP:(d)GMP phosphotransferase, EC 2.7.4.12, 2.7.4.8
   ATP + dGMP <=> ADP + dGDP  (cytosol)

62. Ribonucleotide reductase: GTP, EC 1.17.4.2
   GTP + trdrd => H2O + dGTP + trdox  (cytosol)